halo_metacycmodel_50 (Halo-GEM): putrescine degradation II
Organism: an organism that the file does not name
3 reactions and 4 genes.

1. gamma-glutamyl-gamma-aminobutyrate hydrolase, EC 3.5.1.94
   4-(gamma-L-glutamylamino)butanoate + H2O → 4-aminobutanoate + L-glutamate  (system)
   Genes: g1470 or g2873

2. glutamate-putrescine ligase, EC 6.3.1.11
   ATP + L-glutamate + putrescine → ADP + gamma-glutamyl-L-putrescine + H+ + phosphate  (system)
   Genes: g1471

3. gamma-glutamylputrescine oxidase
   gamma-glutamyl-L-putrescine + oxygen + H2O → ammonium + 4-(gamma-L-glutamylamino)butanal + hydrogen peroxide  (system)
   Genes: g1472